Streptomycin biosynthesis - Streptococcus suis SS12 (serotype 1/2)
KEGG pathway suo00521
Organism: Streptococcus suis SS12 (serotype 1/2) (Prokaryotes > Bacteria > Bacilli > Streptococcus)
Genes are placed on KEGG's reference pathway by orthology. The organism may not use every step.
Class: Metabolism > Biosynthesis of other secondary metabolites

Streptomycin is an aminocyclitol-aminoglycoside antibiotic produced by Streptomyces griseus. Streptomycin consists of aminocyclitol (streptidine), 6-deoxyhexose (streptose), and N-methyl-L-glucosamine moieties, which are formed by independent biosynthetic pathways. All of the moieties are derived from D-glucose. The streptidine moiety is synthesized via myo-inositol, which is then oxidized at C-1 and transaminated to give scyllo-inosamine. After phosphorylation, the compound is transamidinated by arginine. The same procedure is repeated at the C-3 position. The streptose moiety is made from D-glucose via a dTDP-glucose pathway. The exact biosynthetic route for the N-methyl-L-glucosamine moiety is unknown, though the biosynthetic gene cluster have been proposed.

dTDP-L-Rha biosynthesis, Glc-1P => dTDP-L-Rha (module M00793, complete in this genome)
(1) D-Glucose 1-phosphate => dTDP-glucose. dTTP + D-Glucose 1-phosphate <=> Diphosphate + dTDP-glucose (R02328, EC 2.7.7.24). Catalysed by glucose-1-phosphate thymidylyltransferase: SSU12_1198.
(2) dTDP-glucose => dTDP-4-oxo-6-deoxy-D-glucose. dTDP-glucose <=> dTDP-4-oxo-6-deoxy-D-glucose + H2O (R06513, EC 4.2.1.46). Catalysed by dTDP-glucose 4,6-dehydratase: SSU12_1195.
(3) dTDP-4-oxo-6-deoxy-D-glucose <=> dTDP-4-dehydro-beta-L-rhamnose (R06514, EC 5.1.3.13). Catalysed by dTDP-4-dehydrorhamnose 3,5-epimerase: SSU12_1197.
(4) dTDP-4-dehydro-beta-L-rhamnose => dTDP-L-rhamnose. dTDP-L-rhamnose + NADP+ <=> dTDP-4-dehydro-beta-L-rhamnose + NADPH + H+ (R02777, EC 1.1.1.133). Catalysed by dTDP-4-dehydrorhamnose reductase: SSU12_1194.

Further reactions
* D-Glucose 1-phosphate <=> D-Glucose 6-phosphate (R08639, EC 5.4.2.2). Catalysed by phosphoglucomutase: SSU12_0641.
* 1D-myo-Inositol 3-phosphate => myo-Inositol. 1D-myo-Inositol 3-phosphate + H2O <=> myo-Inositol + Orthophosphate (R01187, EC 3.1.3.25). Catalysed by myo-inositol-1(or 4)-monophosphatase: SSU12_1019.
* D-Glucose => D-Glucose 6-phosphate. ATP + D-Glucose <=> ADP + D-Glucose 6-phosphate (R00299, EC 2.7.1.2). Catalysed by glucokinase: SSU12_0774.

Modules complete in this genome
* dTDP-L-Rha biosynthesis, Glc-1P => dTDP-L-Rha (M00793)
